AGORA2 Lactobacillus jensenii 115 3 CHN: Beta-alanine metabolism
Organism: Lactobacillus jensenii 115 3 CHN
3 reactions and 4 genes.
Reactions are grouped by the subsystem they have in other AGORA2 strains.

reaction | equation | compartment | EC | gene rule | PMID
BAMHH: beta-Alanyl-N(pai)-methyl-L-histidine hydrolase | Anserine + H2O <-> 3-Methylhistidine + beta-alanine | cytoplasm | - | HMPREF0974_RS06580 | -
CEBALAOR: N-(D-1-carboxyethyl)-beta-alanine:NAD+ oxidoreductase(beta-alanine-forming) | beta-Alanopine + H2O + NAD+ <-> beta-alanine + H+ + NADH + Pyruvate | cytoplasm | - | HMPREF0974_RS00825 | -
NABALAAH: N-Acetyl-beta-alanine amidohydrolase | H2O + N-Acetyl-beta-alanine <-> Acetate + beta-alanine | cytoplasm | - | HMPREF0974_RS07470 or WP_006586183.1 | -